One subsystem of Path2Models BMID000000140337, a genome-scale metabolic model of Paracoccus denitrificans (strain Pd 1222): 2 reactions and 7 genes.
The model assigns no subsystems; reactions are grouped by the KEGG pathway of their KEGG reaction, so a group may be only a fragment of its pathway. Arrows are two-way because the pipeline did not curate directions.

1. L-tyrosine:2-oxoglutarate aminotransferase, EC 2.6.1.1, 2.6.1.5, 2.6.1.57, 2.6.1.9
   2-oxoglutarate + L-tyrosine zwitterion ⇌ 3-(4-hydroxyphenyl)pyruvate + L-glutamate  (intracellular)
   Genes: Pden_0938 or Pden_3420 or Pden_0652 or Pden_1409 or Pden_0630

2. Prephenate:NAD+ oxidoreductase(decarboxylating), EC 1.3.1.12, 1.3.1.43, 1.3.1.52
   prephenate + NAD(+) ⇌ NADH(2-) + CO(2) + 3-(4-hydroxyphenyl)pyruvate  (intracellular)
   Genes: Pden_1408 or MetaCyc_GCVQ_1424_MONOMER

Genes: Pden_0938, Pden_3420, Pden_0652, Pden_1409, Pden_0630, Pden_1408, MetaCyc_GCVQ_1424_MONOMER

Subsystem: Novobiocin biosynthesis